One subsystem of Path2Models BMID000000140485, a genome-scale metabolic model of Atopobium parvulum (strain ATCC 33793 / DSM 20469 / JCM 10300 / VPI 0546): 16 reactions and 13 genes.
The model assigns no subsystems; reactions are grouped by the KEGG pathway of their KEGG reaction, so a group may be only a fragment of its pathway. Arrows are two-way because the pipeline did not curate directions.

- H(+) + nicotinate + alpha-D-ribose 1-phosphate(2-) <-> beta-D-ribosylnicotinate + phosphate in the intracellular. Nicotinate D-ribonucleoside:orthophosphate ribosyltransferase (EC 2.4.2.1), encoded by deoD or APAR_RS05025. KEGG R02295.
- nicotinate beta-D-ribonucleotide + H2O <-> beta-D-ribosylnicotinate + phosphate in the intracellular. Nicotinate D-ribonucleotide phosphohydrolase (EC 3.1.3.5), encoded by yfbR. KEGG R03346.
- H(+) + nicotinate + 5-phosphoribosyl diphosphate <-> diphosphate(3-) + nicotinate beta-D-ribonucleotide in the intracellular. Nicotinate D-ribonucleotide:diphosphate phosphoribosyltransferase (EC 2.4.2.11), encoded by APAR_RS02725 or MetaCyc_GH57_544_MONOMER. KEGG R01724.
- H(+) + nicotinate beta-D-ribonucleotide + ATP <-> diphosphate(3-) + deamido-NAD(2-) in the intracellular. ATP:nicotinamide-nucleotide adenylyltransferase (EC 2.7.7.1, 2.7.7.18), encoded by nadD or MetaCyc_GH57_707_MONOMER. KEGG R03005.
- H2O + ATP + deamido-NAD(2-) + L-glutamine zwitterion <-> H(+) + diphosphate(3-) + AMP + NAD(+) + L-glutamate in the intracellular. Deamido-NAD+:L-glutamine amido-ligase (AMP-forming) (EC 6.3.1.5, 6.3.5.1), encoded by APAR_RS00965 or APAR_RS04595 or MetaCyc_GH57_192_MONOMER. KEGG R00257.
- H(+) + ATP + beta-nicotinamide D-ribonucleotide <-> diphosphate(3-) + NAD(+) in the intracellular. ATP:nicotinamide-nucleotide adenylyltransferase (EC 2.7.7.1, 2.7.7.18), encoded by nadD. KEGG R00137.
- H(+) + NADP(+) + ADP <-> ATP + NAD(+) in the intracellular. ATP:NAD+ 2'-phosphotransferase (EC 2.7.1.23), encoded by APAR_RS02430 or MetaCyc_GH57_484_MONOMER. KEGG R00104.
- H(+) + diphosphate(3-) + AMP + NAD(+) <-> NH4(+) + ATP + deamido-NAD(2-) in the intracellular. deamido-NAD+:ammonia ligase (AMP-forming) (EC 6.3.1.5, 6.3.5.1), encoded by APAR_RS00965 or APAR_RS04595 or MetaCyc_GH57_192_MONOMER. KEGG R00189.
- NADPH + NAD(+) <-> NADH(2-) + NADP(+) in the intracellular. NADPH:NAD+ oxidoreductase (EC 1.6.1.1, 1.6.1.2), encoded by APAR_RS02430. KEGG R00112.
- H2O + NADP(+) <-> NAD(+) + phosphate in the intracellular. NADP+ 2'-phosphohydrolase (EC 3.1.3.-), no gene assigned. KEGG R00118.
- H2O + NAD(+) <-> 2 H(+) + AMP + beta-nicotinamide D-ribonucleotide in the intracellular. NAD+ phosphohydrolase (EC 3.6.1.22, 3.6.1.9, 6.5.1.2), no gene assigned. KEGG R00103.
- H2O + beta-nicotinamide D-ribonucleotide <-> beta-nicotinamide D-riboside + phosphate in the intracellular. Nicotinamide ribonucleotide phosphohydrolase (EC 3.1.3.5), encoded by yfbR or MetaCyc_GH57_302_MONOMER. KEGG R02323.
- H(+) + nicotinamide + alpha-D-ribose 1-phosphate(2-) <-> beta-nicotinamide D-riboside + phosphate in the intracellular. N-Ribosylnicotinamide:orthophosphate ribosyltransferase (EC 2.4.2.1), encoded by deoD or APAR_RS05025. KEGG R02294.
- 2 H(+) + 5-phosphoribosyl diphosphate + quinolinate(2-) <-> diphosphate(3-) + CO(2) + nicotinate beta-D-ribonucleotide in the intracellular. Nicotinate-nucleotide:pyrophosphate phosphoribosyltransferase (carboxylating) (EC 2.4.2.19), no gene assigned. KEGG R03348.
- H(+) + hydrogen peroxide + Iminoaspartate <-> dioxygen + L-aspartate(1-) in the intracellular. L-aspartate:oxygen oxidoreductase (EC 1.4.3.16), no gene assigned. KEGG R00481.
- Iminoaspartate + glycerone phosphate <-> 2 H2O + quinolinate(2-) + phosphate in the intracellular. glycerone phosphate:iminosuccinate alkyltransferase (cyclizing) (EC 2.5.1.72), no gene assigned. KEGG R04292.

Subsystem: Nicotinate and nicotinamide metabolism